One subsystem of Lplantarum.tcds.top4.gramPosN.cim8.manual (NoraBeier/cAAMsGEMs_of_SIHUMIx), a genome-scale metabolic model of an organism or community that the file does not name: 11 reactions and 3 genes.
The model file names no subsystems; reactions are grouped by the subsystem or pathway that their identifiers have in BiGG, VMH, KEGG or MetaCyc, so a group may be only a fragment of its pathway.

1. 3-hydroxyisobutyryl-CoA hydrolase, EC 3.1.2.4
   (S)-3-Hydroxyisobutyryl-CoA + H2O → 3-Hydroxy-2-methylpropanoate + CoA + H+  (cytosol)
   MetaNetX MNXR137943

2. Acyl CoA dehydrogenase  isobutyryl CoA, EC 1.3.99.2
   2 Isobutyryl-CoA + O2 → 2 2-Methylprop-2-enoyl-CoA + 2 H2O  (cytosol)
   MetaNetX MNXR95362

3. Isoleucine transaminase, EC 2.6.1.42
   2-Oxoglutarate + L-Isoleucine ⇌ (S)-3-Methyl-2-oxopentanoate + L-Glutamate  (cytosol)
   Genes: lcl_CP039121_1_prot_QMW83519_1_2070
   Rhea 24801, 24802; KEGG R02199; MetaNetX MNXR96228

4. Leucine transaminase, EC 2.6.1.42, 2.6.1.6, 2.6.1.67
   2-Oxoglutarate + L-Leucine ⇌ 4-Methyl-2-oxopentanoate + L-Glutamate  (cytosol)
   Genes: lcl_CP039121_1_prot_QMW83519_1_2070
   Rhea 18321, 18322; KEGG R01090; MetaNetX MNXR96229

5. Valine transaminase, EC 2.6.1.42, 2.6.1.6
   2-Oxoglutarate + L-Valine ⇌ 3-Methyl-2-oxobutanoate + L-Glutamate  (cytosol)
   Genes: lcl_CP039121_1_prot_QMW83519_1_2070
   Rhea 24813, 24814; KEGG R01214; MetaNetX MNXR96230

6. Valine-pyruvate aminotransferase, EC 2.6.1.66
   3-Methyl-2-oxobutanoate + L-Alanine ⇌ Pyruvate + L-Valine  (cytosol)
   Genes: lcl_CP039121_1_prot_QMW81939_1_389
   Rhea 22912, 22913; KEGG R01215; MetaNetX MNXR105217

7. 2-aceto-2-hydroxybutanoate synthase, EC 2.2.1.6
   2-Oxobutanoate + H+ + Pyruvate → (S)-2-Aceto-2-hydroxybutanoate + CO2  (cytosol)
   Genes: lcl_CP039121_1_prot_QMW83701_1_2261
   Rhea 27654, 27655; KEGG R08648; MetaNetX MNXR95260

8. Ketol-acid reductoisomerase (2-Acetolactate), EC 1.1.1.86
   (S)-2-Aceto-2-hydroxybutanoate + H+ + NADPH ⇌ (R)-2,3-Dihydroxy-3-methylpentanoate + NADP+  (cytosol)
   Rhea 13493, 13494; MetaNetX MNXR100902

9. Dihydroxy-acid dehydratase (2,3-dihydroxy-3-methylpentanoate), EC 4.2.1.9
   (R)-2,3-Dihydroxy-3-methylpentanoate → (S)-3-Methyl-2-oxopentanoate + H2O  (cytosol)
   Rhea 27694, 27695; KEGG R05070; MetaNetX MNXR97359

10. Acetolactate synthase, EC 2.2.1.6
   H+ + 2 Pyruvate → (S)-2-Acetolactate + CO2  (cytosol)
   Genes: lcl_CP039121_1_prot_QMW83701_1_2261
   Rhea 25249, 25250; KEGG R00226; MetaNetX MNXR95271

11. Methylmalonate semialdehyde dehydrogenase, EC 1.2.1.27
   2-Methyl-3-oxopropanoate + CoA + NAD+ → CO2 + NADH + Propanoyl-CoA  (cytosol)
   KEGG R00922; MetaNetX MNXR101662

Genes: lcl_CP039121_1_prot_QMW83701_1_2261, lcl_CP039121_1_prot_QMW83519_1_2070, lcl_CP039121_1_prot_QMW81939_1_389

Subsystem: Valine, leucine, and isoleucine metabolism